2-Acyl-sn-glycero-3-phosphoglycerol (N-C16:0) metabolism (SMP0711178)

Organism: Marinobacter aquaeolei VT8
Category: Metabolite Pathway / Metabolic
Propagated by homology from SMP0653536

Summary:
The metabolism of 1-Acyl-sn-glycero-3-phosphoethanolamine compounds represents a tightly coordinated sequence of biosynthetic and degradative processes that connect lipid metabolism with central carbon pathways such as glycolysis. The pathway typically begins with the formation of glycerol 3-phosphate, generated through the NADPH-dependent reduction of dihydroxyacetone phosphate (DHAP) by glycerol-3-phosphate dehydrogenase, linking the lipid pathway to glycolytic intermediates. This glycerol 3-phosphate then serves as a foundational scaffold for phospholipid biosynthesis. In the first acylation step, glycerol-3-phosphate acyltransferase transfers an acyl group from a corresponding acyl-CoA (such as lauroyl-, myristoyl-, or palmitoyl-CoA) to the sn-1 position, producing a lysophosphatidic acid (LysoPA) species. A second acyl chain, typically unsaturated, is added at the sn-2 position by 1-acylglycerol-3-phosphate O-acyltransferase, forming a fully acylated phosphatidic acid (PA). This PA is then activated by CDP-diglyceride synthetase using cytidine triphosphate (CTP) to yield CDP-diacylglycerol (CDP-DG), a key intermediate in the biosynthesis of phospholipids. Through the action of phosphatidylserine synthase, L-serine is incorporated to form phosphatidylserine (PS), which is subsequently decarboxylated by phosphatidylserine decarboxylase to produce phosphatidylethanolamine (PE). This PE can then undergo N-acylation of its ethanolamine headgroup, catalyzed by phospholipase A1, which transfers an additional acyl group (often saturated) from an acyl-CoA to form 1-Acyl-sn-glycero-3-phosphoethanolamine (N-acyl-PE). At this point, the N-acyl-PE molecule may function as a membrane-associated signaling or structural lipid. However, it can also be routed back into central metabolism. Glycerophosphoryl diester phosphodiesterase hydrolyzes the compound to yield 1-acyl-sn-glycerol 3-phosphate, ethanolamine, and a proton. The liberated ethanolamine is further catabolized by ethanolamine ammonia-lyase, which converts it into acetaldehyde and ammonia. Acetaldehyde is then oxidized by acetaldehyde dehydrogenase in the presence of NAD⁺ and Coenzyme A to form acetyl-CoA, a core metabolic intermediate that feeds directly into the TCA cycle or glycolysis via the acetyl-CoA.